KBase model GCF_000512895.1: Folate biosynthesis
Organism: Dehalobacter restrictus DSM 9455
13 reactions and 8 genes.
The model file names no subsystems; reactions are grouped by the subsystem or pathway that their identifiers have in BiGG, VMH, KEGG or MetaCyc, so a group may be only a fragment of its pathway.

reaction | equation | compartment | EC | gene rule | PMID
chorismate:L-glutamine aminotransferase | L-Glutamine + Chorismate <=> L-Glutamate + ADC | cytosol | 2.6.1.85 | DEHRE_RS06670 or DEHRE_RS04305 | -
7,8-dihydropteroate:L-glutamate ligase (ADP-forming) | ATP + L-Glutamate + Dihydropteroate => ADP + Phosphate + H+ + Dihydrofolate | cytosol | 6.3.2.12, 6.3.2.17 | DEHRE_RS12170 | -
Tetrahydrofolate:L-glutamate gamma-ligase (ADP-forming) | ATP + L-Glutamate + Tetrahydrofolate => ADP + Phosphate + H+ + THF-L-glutamate | cytosol | 6.3.2.17 | DEHRE_RS12170 | -
4-amino-4-deoxychorismate pyruvate-lyase | ADC => Pyruvate + H+ + ABEE | cytosol | 4.1.3.38 | DEHRE_RS04310 | -
2-amino-4-hydroxy-6-hydroxymethyl-7,8-dihydropteridine-diphosphate:4-aminobenzoate 2-amino-4-hydroxydihydropteridine-6-methenyltransferase | ABEE + 2-Amino-4-hydroxy-6-hydroxymethyl-7-8-dihydropteridinediphosphate => PPi + H+ + Dihydropteroate | cytosol | 2.5.1.15 | DEHRE_RS01010 | -
2-amino-4-hydroxy-6-hydroxymethyl-7,8-dihydropteridine:4-aminobenzoate 2-amino-4-hydroxydihydropteridine-6-methenyltransferase | ABEE + 6-hydroxymethyl dihydropterin <=> H2O + Dihydropteroate | cytosol | 2.5.1.15 | DEHRE_RS01010 | -
GTP 8,9-hydrolase | H2O + GTP => Formamidopyrimidine nucleoside triphosphate | cytosol | 3.5.4.16 | DEHRE_RS08085 | -
formamidopyrimidine nucleoside triphosphate amidohydrolase | H2O + Formamidopyrimidine nucleoside triphosphate <=> Formate + H+ + 2,5-Diaminopyrimidine nucleoside triphosphate | cytosol | 3.5.4.16 | DEHRE_RS08085 | -
2,5-Diaminopyrimidine nucleoside triphosphate mutase | 2,5-Diaminopyrimidine nucleoside triphosphate <=> 2,5-Diamino-6-(5'-triphosphoryl-3',4'-trihydroxy-2'-oxopentyl)- amino-4-oxopyrimidine | cytosol | 3.5.4.16 | DEHRE_RS08085 | -
2-Amino-4-hydroxy-6-(erythro-1,2,3-trihydroxypropyl) dihydropteridine triphosphate hydrolase | 2,5-Diamino-6-(5'-triphosphoryl-3',4'-trihydroxy-2'-oxopentyl)- amino-4-oxopyrimidine => H2O + 7,8-Dihydroneopterin 3'-triphosphate | cytosol | 3.5.4.16 | DEHRE_RS08085 | -
2-Amino-4-hydroxy-6-(erythro-1,2,3-trihydroxypropyl) dihydropteridine triphosphate phosphohydrolase (alkaline optimum) | 3 H2O + 7,8-Dihydroneopterin 3'-triphosphate => 3 Phosphate + 3 H+ + Dihydroneopterin | cytosol | 3.1.3.1 | - | -
2-amino-4-hydroxy-6-(D-erythro-1,2,3-trihydroxypropyl)-7,8-dihydropteridine glycolaldehyde-lyase | Dihydroneopterin <=> Glycolaldehyde + 6-hydroxymethyl dihydropterin | cytosol | 4.1.2.25 | DEHRE_RS01015 | -
ATP:2-amino-4-hydroxy-6-hydroxymethyl-7,8-dihydropteridine 6'-pyrophosphotransferase | ATP + 6-hydroxymethyl dihydropterin <=> AMP + H+ + 2-Amino-4-hydroxy-6-hydroxymethyl-7-8-dihydropteridinediphosphate | cytosol | 2.7.6.3 | DEHRE_RS01020 | -